Cardiolipin Biosynthesis CL(16:0/16:0/i-17:0/i-24:0) (SMP0223551)

Organism: Homo sapiens
Category: Metabolite Pathway / Metabolic

Summary:
Cardiolipin (CL) is an important component of the inner mitochondrial membrane where it constitutes about 20% of the total lipid composition. It is essential for the optimal function of numerous enzymes that are involved in mitochondrial energy metabolism (Wikipedia). Cardiolipin biosynthesis occurs mainly in the mitochondria, but there also exists an alternative synthesis route for CDP-diacylglycerol that takes place in the endoplasmic reticulum. This second route may supplement this pathway. All membrane-localized enzymes are coloured dark green in the image. First, dihydroxyacetone phosphate (or glycerone phosphate) from glycolysis is used by the cytosolic enzyme glycerol-3-phosphate dehydrogenase [NAD(+)] to synthesize sn-glycerol 3-phosphate. Second, the mitochondrial outer membrane enzyme glycerol-3-phosphate acyltransferase esterifies an acyl-group to the sn-1 position of sn-glycerol 3-phosphate to form 1-acyl-sn-glycerol 3-phosphate (lysophosphatidic acid or LPA). Third, the enzyme 1-acyl-sn-glycerol-3-phosphate acyltransferase converts LPA into phosphatidic acid (PA or 1,2-diacyl-sn-glycerol 3-phosphate) by esterifying an acyl-group to the sn-2 position of the glycerol backbone. PA is then transferred to the inner mitochondrial membrane to continue cardiolipin synthesis. Fourth, magnesium-dependent phosphatidate cytidylyltransferase catalyzes the conversion of PA into CDP-diacylglycerol. Fifth, CDP-diacylglycerol--glycerol-3-phosphate 3-phosphatidyltransferase synthesizes phosphatidylglycerophosphate (PGP). Sixth, phosphatidylglycerophosphatase and protein-tyrosine phosphatase dephosphorylates PGP to form phosphatidylglycerol (PG). Last, cardiolipin synthase catalyzes the synthesis of cardiolipin by transferring a phosphatidyl group from a second CDP-diacylglycerol to PG. It requires a divalent metal cation cofactor.

Reactions among these elements:
1. Dihydroxyacetone phosphate + NADH => Glycerol 3-phosphate + NAD; catalysed by Glycerol-3-phosphate dehydrogenase [NAD(+)], cytoplasmic (GPD1)

Proteins:
Glycerol-3-phosphate dehydrogenase [NAD(+)], cytoplasmic (GPD1, P21695); 1-Acyl-sn-glycerol-3-phosphate acyltransferase epsilon (AGPAT5, Q9NUQ2); Phosphatidate cytidylyltransferase 2 (CDS2, O95674); CDP-diacylglycerol--glycerol-3-phosphate 3-phosphatidyltransferase, mitochondrial (PGS1, Q32NB8); Phosphatidylglycerophosphatase and protein-tyrosine phosphatase 1 (PTPMT1, Q8WUK0); Cardiolipin synthase (CRLS1, Q9UJA2); Glycerol-3-phosphate acyltransferase

Genes in the diagram:
GPAM

Metabolites:
CDP-DG(14:0/14:0); CDP-DG(16:0/14:0); Coenzyme A; Cytidine monophosphate; Cytidine triphosphate; Dihydroxyacetone phosphate; Glycerol 3-phosphate; Hydrogen Ion; LysoPA(16:0/0:0); NAD; NADH; Oleoyl-CoA; PA(16:0/14:0); PG(16:0/16:0); PGP(16:0/14:0); Phosphate; Pyrophosphate; Tetradecanoyl-CoA ; Water

References:
PMID 16678169, PMID 21173190, PMID 22409430, PMID 18238778, PMID 16460752, PMID 24549054, PMID 7772607, PMID 14702039, PMID 17974005